formaldehyde assimilation II (assimilatory RuMP Cycle) in an organism or community that the file does not name
Subsystem of YL27 (AGStecher/OMM12-Resource), a genome-scale metabolic model of an organism or community that the file does not name. It holds 34 reactions and 4 genes.

reaction | equation | compartment | EC | gene rule | PMID
rxn01870_c0: D-Fructose 1-phosphate D-glyceraldehyde-3-phosphate-lyase | D-fructose-1-phosphate ⇌ Glycerone-phosphate + D-Glyceraldehyde | cytosol | 4.1.2.13, 4.1.2.7 | QQR08656_1 | -
rxn00786_c0: D-fructose-1,6-bisphosphate D-glyceraldehyde-3-phosphate-lyase (glycerone-phosphate-forming) | D-fructose-1,6-bisphosphate ⇌ Glycerone-phosphate + Glyceraldehyde3-phosphate | cytosol | 4.1.2.13, 4.1.2.7 | QQR08656_1 | -
rxn01334_c0: Sedoheptulose 1,7-bisphosphate D-glyceraldehyde-3-phosphate-lyase | Sedoheptulose 1,7-bisphosphate ⇌ Glycerone-phosphate + D-Erythrose4-phosphate | cytosol | 4.1.2.13, 4.1.2.7 | QQR08656_1 | -
rxn15116_c0: beta-D-fructose-1,6-bisphosphate D-glyceraldehyde-3-phosphate-lyase (glycerone-phosphate-forming) | 1,6-di-O-phosphonato-beta-D-fructofuranose ⇌ Glycerone-phosphate + Glyceraldehyde3-phosphate | cytosol | 4.1.2.13, 4.1.2.7 | QQR08656_1 | -
rxn00785_c0: D-Fructose 6-phosphate:D-glyceraldehyde-3-phosphate glycolaldehyde transferase | D-fructose-6-phosphate + Glyceraldehyde3-phosphate ⇌ D-Xylulose5-phosphate + D-Erythrose4-phosphate | cytosol | 2.2.1.1 | QQR07930_1 | -
rxn01116_c0: D-Ribulose-5-phosphate 3-epimerase | D-Ribulose5-phosphate ⇌ D-Xylulose5-phosphate | cytosol | 5.1.3.1 | QQR09177_1 | -
rxn01200_c0: Sedoheptulose-7-phosphate:D-glyceraldehyde-3-phosphate glycolaldehyde transferase | Glyceraldehyde3-phosphate + Sedoheptulose7-phosphate ⇌ ribose-5-phosphate + D-Xylulose5-phosphate | cytosol | 2.2.1.1 | QQR07930_1 | -
rxn00777_c0: D-ribose-5-phosphate aldose-ketose-isomerase | ribose-5-phosphate ⇌ D-Ribulose5-phosphate | cytosol | 5.3.1.6 | - | -
rxn15114_c0: D-ribose-5-phosphate aldose-ketose-isomerase | alpha-D-Ribose 5-phosphate ⇌ D-Ribulose5-phosphate | cytosol | 5.3.1.6 | - | -
rxn04443_c0: sedoheptulose-7-phosphate:D-glyceraldehyde-3-phosphate glycolaldehydetransferase | ribose-5-phosphate + Aminofructose 6-phosphate ⇌ Sedoheptulose7-phosphate + Iminoerythrose 4-phosphate | cytosol | 2.2.1.1 | QQR07930_1 | -
rxn01333_c0: sedoheptulose-7-phosphate:D-glyceraldehyde-3-phosphate glyceronetransferase | Glyceraldehyde3-phosphate + Sedoheptulose7-phosphate ⇌ D-fructose-6-phosphate + D-Erythrose4-phosphate | cytosol | 2.2.1.2 | - | -
rxn00545_c0: ATP:D-fructose-6-phosphate 1-phosphotransferase | ATP + D-fructose-6-phosphate → H+ + ADP + D-fructose-1,6-bisphosphate | cytosol | 2.7.1.11 | QQR08139_1 | -
rxn00554_c0: CTP:D-fructose-6-phosphate 1-phosphotransferase | CTP + D-fructose-6-phosphate → H+ + CDP + D-fructose-1,6-bisphosphate | cytosol | 2.7.1.11 | QQR08139_1 | -
rxn00556_c0: UTP:D-fructose-6-phosphate 1-phosphotransferase | UTP + D-fructose-6-phosphate → H+ + UDP + D-fructose-1,6-bisphosphate | cytosol | 2.7.1.11 | QQR08139_1 | -
rxn00557_c0: ITP:D-fructose-6-phosphate 1-phosphotransferase | ITP + D-fructose-6-phosphate → H+ + IDP + D-fructose-1,6-bisphosphate | cytosol | 2.7.1.11 | QQR08139_1 | -
rxn15271_c0: beta-D-Fructose 6-phosphate:D-glyceraldehyde-3-phosphate glycolaldehyde transferase | Glyceraldehyde3-phosphate + 6-O-phosphonato-beta-D-fructofuranose ⇌ D-Xylulose5-phosphate + D-Erythrose4-phosphate | cytosol | 2.2.1.1 | QQR07930_1 | -
rxn04676_c0: D-xylulose-5-phosphate:thiamin diphosphate glycolaldehydetransferase | TPP + D-Xylulose5-phosphate ⇌ Glyceraldehyde3-phosphate + 2-(1,2-Dihydroxyethyl)-TPP | cytosol | 2.2.1.3 | QQR07930_1 | -
rxn15228_c0: Sedoheptulose-7-phosphate:D-glyceraldehyde-3-phosphate glycolaldehyde transferase | Glyceraldehyde3-phosphate + Sedoheptulose7-phosphate ⇌ D-Xylulose5-phosphate + alpha-D-Ribose 5-phosphate | cytosol | 2.2.1.1 | QQR07930_1 | -
rxn15630_c0: sedoheptulose-7-phosphate:D-glyceraldehyde-3-phosphate glycolaldehydetransferase | Aminofructose 6-phosphate + alpha-D-Ribose 5-phosphate ⇌ Sedoheptulose7-phosphate + Iminoerythrose 4-phosphate | cytosol | 2.2.1.1 | QQR07930_1 | -
rxn01343_c0: ATP:Sedoheptulose 7-phosphate 1-phosphotransferase | ATP + Sedoheptulose7-phosphate → H+ + ADP + Sedoheptulose 1,7-bisphosphate | cytosol | 2.7.1.11 | QQR08139_1 | -
rxn01346_c0: CTP:Sedoheptulose 7-phosphate 1-phosphotransferase | CTP + Sedoheptulose7-phosphate → H+ + CDP + Sedoheptulose 1,7-bisphosphate | cytosol | 2.7.1.11 | QQR08139_1 | -
rxn01347_c0: UTP:Sedoheptulose 7-phosphate 1-phosphotransferase | UTP + Sedoheptulose7-phosphate → H+ + UDP + Sedoheptulose 1,7-bisphosphate | cytosol | 2.7.1.11 | QQR08139_1 | -
rxn01348_c0: ITP:Sedoheptulose 7-phosphate 1-phosphotransferase | ITP + Sedoheptulose7-phosphate → H+ + IDP + Sedoheptulose 1,7-bisphosphate | cytosol | 2.7.1.11 | QQR08139_1 | -
rxn04678_c0: D-Sedoheptulose-7-phosphate:thiamin diphosphate glycolaldehydetransferase | TPP + Sedoheptulose7-phosphate ⇌ ribose-5-phosphate + 2-(1,2-Dihydroxyethyl)-TPP | cytosol | 2.2.1.1 | QQR07930_1 | -
rxn15640_c0: D-Sedoheptulose-7-phosphate:thiamin diphosphate glycolaldehydetransferase | TPP + Sedoheptulose7-phosphate ⇌ 2-(1,2-Dihydroxyethyl)-TPP + alpha-D-Ribose 5-phosphate | cytosol | 2.2.1.1 | QQR07930_1 | -
rxn02314_c0: ATP:D-tagatose-6-phosphate 1-phosphotransferase | ATP + D-Tagatose 6-phosphate → H+ + ADP + D-Tagatose 1,6-biphosphate | cytosol | 2.7.1.11 | QQR08139_1 | -
rxn02315_c0: CTP:D-Tagatose 6-phosphate 1-phosphotransferase | CTP + D-Tagatose 6-phosphate → H+ + CDP + D-Tagatose 1,6-biphosphate | cytosol | 2.7.1.11 | QQR08139_1 | -
rxn02316_c0: UTP:D-Tagatose 6-phosphate 1-phosphotransferase | UTP + D-Tagatose 6-phosphate → H+ + UDP + D-Tagatose 1,6-biphosphate | cytosol | 2.7.1.11 | QQR08139_1 | -
rxn02317_c0: ITP:D-Tagatose 6-phosphate 1-phosphotransferase | ITP + D-Tagatose 6-phosphate → H+ + IDP + D-Tagatose 1,6-biphosphate | cytosol | 2.7.1.11 | QQR08139_1 | -
rxn15063_c0: CTP:D-fructose-6-phosphate 1-phosphotransferase | CTP + 6-O-phosphonato-beta-D-fructofuranose → H+ + CDP + 1,6-di-O-phosphonato-beta-D-fructofuranose | cytosol | 2.7.1.11 | QQR08139_1 | -
rxn15065_c0: UTP:D-fructose-6-phosphate 1-phosphotransferase | UTP + 6-O-phosphonato-beta-D-fructofuranose → H+ + UDP + 1,6-di-O-phosphonato-beta-D-fructofuranose | cytosol | 2.7.1.11 | QQR08139_1 | -
rxn15066_c0: ITP:D-fructose-6-phosphate 1-phosphotransferase | ITP + 6-O-phosphonato-beta-D-fructofuranose → H+ + IDP + 1,6-di-O-phosphonato-beta-D-fructofuranose | cytosol | 2.7.1.11 | QQR08139_1 | -
rxn15493_c0: ATP:D-fructose-6-phosphate 1-phosphotransferase | ATP + 6-O-phosphonato-beta-D-fructofuranose → H+ + ADP + 1,6-di-O-phosphonato-beta-D-fructofuranose | cytosol | 2.7.1.11 | QQR08139_1 | -
rxn33862_c0: Ribulose Phosphate 3 Epimerase | L-ribulose-5-phosphate ⇌ L-Xylulose 5-phosphate | cytosol | 5.1.3.1 | QQR09177_1 | -